Result_A_niger_iMA871 (ankueken/SCC): D-Erythrose/Erythritol metabolism
Organism: an organism or community that the file does not name
7 reactions and 1 gene.

1. Ketotetrose-phosphate aldolase (148)
   L-Erythrulose 1-phosphate => D-Glyceraldehyde 3-phosphate + Formaldehyde

2. Erythrulose kinase (143)
   ATP + D-Erythrose => ADP + D-Erythrose 4-phosphate

3. Erythrose 4-phosphate phosphatase (144)
   H2O + D-Erythrose 4-phosphate => Orthophosphate + D-Erythrose

4. Glycerol dehydrogenase (142)
   NADPH + D-Erythrose => Erythritol + NADP(+)
   Genes: g196413

5. Erythrose reductase (145)
   Erythritol + NAD(+) => NADH + D-Erythrose

6. Erythrose dehydrogenase (146)
   Erythritol + NAD(+) => L-Erythrulose + NADH

7. Erythrulose kinase (147)
   L-Erythrulose + ATP => ADP + L-Erythrulose 1-phosphate